# Cardiolipin Biosynthesis CL(i-12:0/a-15:0/i-18:0/a-25:0)[rac] (SMP0416182)

Organism: Mus musculus
Category: Metabolite Pathway / Metabolic

## Description
Cardiolipin (CL) is an important component of the inner mitochondrial membrane where it constitutes about 20% of the total lipid composition. It is essential for the optimal function of numerous enzymes that are involved in mitochondrial energy metabolism (Wikipedia). Cardiolipin biosynthesis occurs mainly in the mitochondria, but there also exists an alternative synthesis route for CDP-diacylglycerol that takes place in the endoplasmic reticulum. This second route may supplement this pathway. All membrane-localized enzymes are coloured dark green in the image. First, dihydroxyacetone phosphate (or glycerone phosphate) from glycolysis is used by the cytosolic enzyme glycerol-3-phosphate dehydrogenase [NAD(+)] to synthesize sn-glycerol 3-phosphate. Second, the mitochondrial outer membrane enzyme glycerol-3-phosphate acyltransferase esterifies an acyl-group to the sn-1 position of sn-glycerol 3-phosphate to form 1-acyl-sn-glycerol 3-phosphate (lysophosphatidic acid or LPA). Third, the enzyme 1-acyl-sn-glycerol-3-phosphate acyltransferase converts LPA into phosphatidic acid (PA or 1,2-diacyl-sn-glycerol 3-phosphate) by esterifying an acyl-group to the sn-2 position of the glycerol backbone. PA is then transferred to the inner mitochondrial membrane to continue cardiolipin synthesis. Fourth, magnesium-dependent phosphatidate cytidylyltransferase catalyzes the conversion of PA into CDP-diacylglycerol. Fifth, CDP-diacylglycerol--glycerol-3-phosphate 3-phosphatidyltransferase synthesizes phosphatidylglycerophosphate (PGP). Sixth, phosphatidylglycerophosphatase and protein-tyrosine phosphatase dephosphorylates PGP to form phosphatidylglycerol (PG). Last, cardiolipin synthase catalyzes the synthesis of cardiolipin by transferring a phosphatidyl group from a second CDP-diacylglycerol to PG. It requires a divalent metal cation cofactor.

## References
PMID 3027100, PMID 3755721, PMID 3015943, PMID 1721057, PMID 16682971, PMID 16141072